Cardiolipin Biosynthesis CL(10:0/10:0/21:0/21:0) (SMP0175556, PW177248)

Organism: Homo sapiens
Category: Metabolic

Description
Cardiolipin (CL) is an important component of the inner mitochondrial membrane where it constitutes about 20% of the total lipid composition. It is essential for the optimal function of numerous enzymes that are involved in mitochondrial energy metabolism (Wikipedia). Cardiolipin biosynthesis occurs mainly in the mitochondria, but there also exists an alternative synthesis route for CDP-diacylglycerol that takes place in the endoplasmic reticulum. This second route may supplement this pathway. All membrane-localized enzymes are coloured dark green in the image. First, dihydroxyacetone phosphate (or glycerone phosphate) from glycolysis is used by the cytosolic enzyme glycerol-3-phosphate dehydrogenase [NAD(+)] to synthesize sn-glycerol 3-phosphate. Second, the mitochondrial outer membrane enzyme glycerol-3-phosphate acyltransferase esterifies an acyl-group to the sn-1 position of sn-glycerol 3-phosphate to form 1-acyl-sn-glycerol 3-phosphate (lysophosphatidic acid or LPA). Third, the enzyme 1-acyl-sn-glycerol-3-phosphate acyltransferase converts LPA into phosphatidic acid (PA or 1,2-diacyl-sn-glycerol 3-phosphate) by esterifying an acyl-group to the sn-2 position of the glycerol backbone. PA is then transferred to the inner mitochondrial membrane to continue cardiolipin synthesis. Fourth, magnesium-dependent phosphatidate cytidylyltransferase catalyzes the conversion of PA into CDP-diacylglycerol. Fifth, CDP-diacylglycerol--glycerol-3-phosphate 3-phosphatidyltransferase synthesizes phosphatidylglycerophosphate (PGP). Sixth, phosphatidylglycerophosphatase and protein-tyrosine phosphatase dephosphorylates PGP to form phosphatidylglycerol (PG). Last, cardiolipin synthase catalyzes the synthesis of cardiolipin by transferring a phosphatidyl group from a second CDP-diacylglycerol to PG. It requires a divalent metal cation cofactor.

References
PMID 16678169, PMID 21173190, PMID 22409430, PMID 18238778, PMID 16460752, PMID 24549054, PMID 7772607, PMID 14702039, PMID 17974005